One subsystem of model_acaldus2 (ruirnunes/MicrobialCommunity), a genome-scale metabolic model of an organism or community that the file does not name: 18 reactions and 10 genes.

1. Folate + NADPH + H+ => NADP+ + Dihydrofolate, EC 1.5.1.3
   Folate + NADPH + H+ → NADP+ + Dihydrofolate  (cytoplasmic)
   Genes: Atc_2772
   KEGG R02236

2. Dihydrofolate + NADPH + H+ => Tetrahydrofolate + NADP+, EC 1.5.1.3
   NADPH + Dihydrofolate + H+ → NADP+ + Tetrahydrofolate  (cytoplasmic)
   Genes: Atc_2772
   KEGG R00939

3. [Protein]-S8-aminomethyldihydrolipoyllysine + Tetrahydrofolate <=> Dihydrolipoylprotein + 5,10-Methylenetetrahydrofolate + Ammonia, EC 2.1.2.10
   Tetrahydrofolate + [Protein]-S8-aminomethyldihydrolipoyllysine ⇌ 5,10-Methylenetetrahydrofolate + Ammonia + Dihydrolipoylprotein  (cytoplasmic)
   Genes: Atc_0911 or Atc_2232
   KEGG R04125

4. 5,10-Methylenetetrahydrofolate + dUMP + NADPH + H+ => Tetrahydrofolate + dTMP + NADP+, EC 2.1.1.148
   5,10-Methylenetetrahydrofolate + dUMP + NADPH + H+ → dTMP + Tetrahydrofolate + NADP+  (cytoplasmic)
   Genes: Atc_1778
   KEGG R06613

5. 10-Formyltetrahydrofolate + 5'-Phosphoribosylglycinamide <=> Tetrahydrofolate + 5'-Phosphoribosyl-N-formylglycinamide, EC 2.1.2.2
   5'-Phosphoribosylglycinamide + 10-Formyltetrahydrofolate ⇌ Tetrahydrofolate + 5'-Phosphoribosyl-N-formylglycinamide  (cytoplasmic)
   Genes: Atc_0692 or Atc_1005
   KEGG R04325

6. 5'-Phosphoribosylglycinamide + 5,10-Methenyltetrahydrofolate + H2O <=> 5'-Phosphoribosyl-N-formylglycinamide + Tetrahydrofolate, EC 2.1.2.2
   5'-Phosphoribosylglycinamide + 5,10-Methenyltetrahydrofolate + H2O ⇌ Tetrahydrofolate + 5'-Phosphoribosyl-N-formylglycinamide + H+  (cytoplasmic)
   Genes: Atc_1005
   KEGG R04326

7. 5,10-Methylenetetrahydrofolate + Glycine + H2O <=> Tetrahydrofolate + L-Serine, EC 2.1.2.1
   5,10-Methylenetetrahydrofolate + Glycine + H2O ⇌ L-Serine + Tetrahydrofolate  (cytoplasmic)
   Genes: Atc_0579
   KEGG R00945

8. 10-Formyltetrahydrofolate + 1-(5'-Phosphoribosyl)-5-amino-4-imidazolecarboxamide <=> Tetrahydrofolate + 1-(5'-Phosphoribosyl)-5-formamido-4-imidazolecarboxamide, EC 2.1.2.3
   10-Formyltetrahydrofolate + 1-(5'-Phosphoribosyl)-5-amino-4-imidazolecarboxamide ⇌ Tetrahydrofolate + 1-(5'-Phosphoribosyl)-5-formamido-4-imidazolecarboxamide  (cytoplasmic)
   Genes: Atc_0692
   KEGG R04560

9. 5-Methyltetrahydrofolate + NADP+ <=> 5,10-Methylenetetrahydrofolate + NADPH + H+, EC 1.5.1.20
   NADP+ + 5-Methyltetrahydrofolate ⇌ 5,10-Methylenetetrahydrofolate + NADPH + H+  (cytoplasmic)
   Genes: Atc_0335
   KEGG R01224

10. 5-Methyltetrahydrofolate + NAD+ <=> 5,10-Methylenetetrahydrofolate + NADH + H+, EC 1.5.1.20
   5-Methyltetrahydrofolate + NAD+ ⇌ 5,10-Methylenetetrahydrofolate + NADH + H+  (cytoplasmic)
   Genes: Atc_0335
   KEGG R07168

11. 5,10-Methylenetetrahydrofolate + NADP+ <=> 5,10-Methenyltetrahydrofolate + NADPH, EC 1.5.1.5
   5,10-Methylenetetrahydrofolate + NADP+ ⇌ NADPH + 5,10-Methenyltetrahydrofolate  (cytoplasmic)
   Genes: Atc_2145
   KEGG R01220

12. H2O + 5,10-Methenyltetrahydrofolate => H+ + Folinic acid, EC 2.1.2.10
   5,10-Methenyltetrahydrofolate + H2O → Folinic acid + H+  (cytoplasmic)
   Genes: Atc_2232 or Atc_0911
   KEGG R02300

13. ATP + Folinic acid + H+ => ADP + Orthophosphate + 5,10-Methenyltetrahydrofolate, EC 6.3.3.2
   ATP + Folinic acid + H+ → ADP + Orthophosphate + 5,10-Methenyltetrahydrofolate  (cytoplasmic)
   Genes: Atc_0700
   KEGG R02301

14. 5,10-Methenyltetrahydrofolate + H2O <=> 10-Formyltetrahydrofolate + H+, EC 3.5.4.9
   5,10-Methenyltetrahydrofolate + H2O ⇌ 10-Formyltetrahydrofolate + H+  (cytoplasmic)
   Genes: Atc_2145
   KEGG R01655

15. Dihydrofolate + NADH + H+ => Tetrahydrofolate + NAD+, EC 1.5.1.3
   Dihydrofolate + NADH + H+ → Tetrahydrofolate + NAD+  (cytoplasmic)
   Genes: Atc_2772
   KEGG R00936

16. Folate + NADH + H+ => NAD+ + Dihydrofolate, EC 1.5.1.3
   Folate + NADH + H+ → Dihydrofolate + NAD+  (cytoplasmic)
   Genes: Atc_2772
   KEGG R02235

17. Folate + 2 NADPH + 2 H+ => Tetrahydrofolate + 2 NADP+, EC 1.5.1.3
   Folate + 2 NADPH + 2 H+ → 2 NADP+ + Tetrahydrofolate  (cytoplasmic)
   Genes: Atc_2772
   KEGG R00940

18. Folate + 2 NADH + 2 H+ => Tetrahydrofolate + 2 NAD+, EC 1.5.1.3
   Folate + 2 NADH + 2 H+ → Tetrahydrofolate + 2 NAD+  (cytoplasmic)
   Genes: Atc_2772
   KEGG R00937

Subsystem: One carbon pool by folate